One subsystem of AGORA2 Streptococcus agalactiae NEM316, a genome-scale metabolic model of Streptococcus agalactiae NEM316, version 2.01: 3 reactions and 5 genes.

1. geranial:NAD+ oxidoreductase
   H2O + NAD+ + trans-Citral ⇌ Geranic acid + 2 H+ + NADH  (cytosol)
   Genes: GBS_RS05815 or WP_000542446.1

2. 3-hydroxy-5-methylhex-4-enoyl-CoA:NAD+ oxidoreductase
   3-Hydroxy-5-methylhex-4-enoyl-CoA + NAD+ ⇌ 5-Methyl-3-oxo-4-hexenoyl-CoA + H+ + NADH  (cytosol)
   Genes: GBS_RS08980

3. 3-hydroxy-3-(4-methylpent-3-en-1-yl)glutaryl-CoA acetate-lyase
   3-Hydroxy-3-(4-methylpent-3-en-1-yl)glutaryl-CoA ⇌ 7-Methyl-3-oxo-6-octenoyl-CoA + Acetate  (cytosol)
   Genes: GBS_RS00360 or WP_000654093.1

Subsystem: Geraniol degradation